A KEGG organism pathway
Organism: Phycicoccus sp. HDW14 (Prokaryotes > Bacteria > Actinomycetota > Phycicoccus) (part 5 of 5)
Derived from the reference map by orthology, which does not show that the pathway is active here.

## Further reactions
Links Enzyme N6-(lipoyl)lysine + 4-Methyl-2-oxopentanoate and [Dihydrolipoyllysine-residue (2-methylpropanoyl)transferase] S-(3-methylbutanoyl)dihydrolipoyllysine. 4-Methyl-2-oxopentanoate + Enzyme N6-(lipoyl)lysine <=> [Dihydrolipoyllysine-residue (2-methylpropanoyl)transferase] S-(3-methylbutanoyl)dihydrolipoyllysine + CO2 (R01702, EC 1.2.4.4). Catalysed by 2-oxoisovalerate dehydrogenase E1 component subunit beta: G7075_15410.
L-Alanine <=> D-Alanine (R00401, EC 5.1.1.1). Catalysed by alanine racemase: G7075_11835.
2,3-Dihydroxytoluene <=> 2-Hydroxy-6-keto-2,4-heptadienoate. 2,3-Dihydroxytoluene + Oxygen <=> 2-Hydroxy-6-keto-2,4-heptadienoate (R04089, EC 1.13.11.2). Catalysed by catechol 2,3-dioxygenase: G7075_13240.
Formate <=> CO2. Formate + NAD+ <=> H+ + CO2 + NADH (R00519, EC 1.17.1.9). Catalysed by formate dehydrogenase major subunit: fdhF (G7075_09000); formate dehydrogenase iron-sulfur subunit: G7075_08995; formate dehydrogenase subunit delta: G7075_09005; formate dehydrogenase subunit gamma: G7075_08990.
L-Citrulline <=> L-Arginine. L-Arginine + H2O <=> L-Citrulline + Ammonia (R00552, EC 3.5.3.6). Catalysed by arginine deiminase: G7075_08235, G7075_17360.
D-Arginine <=> 5-Guanidino-2-oxopentanoate. D-Arginine + H2O + Oxygen <=> 5-Guanidino-2-oxopentanoate + Ammonia + Hydrogen peroxide (R02923, EC 1.4.3.3). Catalysed by D-amino-acid oxidase: G7075_11440.
Indole <=> L-Tryptophan. L-Serine + Indole <=> L-Tryptophan + H2O (R00674, EC 4.2.1.20). Catalysed by tryptophan synthase beta chain: trpB.
Pyridoxal phosphate <=> Pyridoxamine phosphate. Pyridoxamine phosphate + H2O + Oxygen <=> Pyridoxal phosphate + Ammonia + Hydrogen peroxide (R00277, EC 1.4.3.5). Catalysed by pyridoxamine 5'-phosphate oxidase: pdxH.
Pyridoxamine phosphate <=> Pyridoxamine. ATP + Pyridoxamine <=> ADP + Pyridoxamine phosphate (R02493, EC 2.7.1.35). Catalysed by pyridoxine kinase: pdxY.
D-Gluconic acid <=> 6-Phospho-D-gluconate. ATP + D-Gluconic acid <=> ADP + 6-Phospho-D-gluconate (R01737, EC 2.7.1.12). Catalysed by gluconokinase: G7075_10025.
O-Phospho-L-serine <=> L-Cysteine. O-Phospho-L-serine + Hydrogen sulfide <=> L-Cysteine + Orthophosphate (R07274, EC 2.5.1.47). Catalysed by cysteine synthase: cysK.
Thymidine <=> dTMP. ATP + Thymidine <=> ADP + dTMP (R01567, EC 2.7.1.21). Catalysed by thymidine kinase: G7075_05535.
dTTP <=> dTMP. dTTP + H2O <=> dTMP + Diphosphate (R11323, EC 3.6.1.-). Catalysed by nucleoside triphosphate pyrophosphatase: G7075_10765.
Thymidine <=> dTMP. dTMP + H2O <=> Thymidine + Orthophosphate (R01569, EC 3.1.3.5). Catalysed by 5'-nucleotidase: G7075_04995.
Toluene <=> o-Cresol. Toluene + Oxygen + NADH + H+ <=> o-Cresol + NAD+ + H2O (R03560, EC 1.14.13.243). Catalysed by phenol/toluene 2-monooxygenase (NADH) P3/A3: G7075_13215; phenol/toluene 2-monooxygenase (NADH) P1/A1: G7075_13225; phenol/toluene 2-monooxygenase (NADH) P4/A4: G7075_13210; phenol/toluene 2-monooxygenase (NADH) P5/A5: G7075_13205.
o-Cresol <=> 2,3-Dihydroxytoluene. o-Cresol + Oxygen + NADH + H+ <=> 2,3-Dihydroxytoluene + NAD+ + H2O (R03608, EC 1.14.13.243). Catalysed by phenol/toluene 2-monooxygenase (NADH) P3/A3: G7075_13215; phenol/toluene 2-monooxygenase (NADH) P1/A1: G7075_13225; phenol/toluene 2-monooxygenase (NADH) P4/A4: G7075_13210; phenol/toluene 2-monooxygenase (NADH) P5/A5: G7075_13205.
Toluene <=> 4-Cresol. Toluene + NADH + H+ + Oxygen <=> 4-Cresol + NAD+ + H2O (R05666, EC 1.14.13.236). Catalysed by toluene monooxygenase system protein A: G7075_19695; toluene monooxygenase system protein B: G7075_19690; toluene monooxygenase system ferredoxin subunit: G7075_19685; toluene monooxygenase system protein D: G7075_19680; toluene monooxygenase system protein E: G7075_19675; toluene monooxygenase electron transfer component: G7075_19670.
7,8-Diaminononanoate <=> 8-Amino-7-(carboxyamino)nonanoate. 7,8-Diaminononanoate + CO2 <=> 8-Amino-7-(carboxyamino)nonanoate (R12933, EC 6.3.3.3). Catalysed by dethiobiotin synthetase: bioD.
3-Oxopimeloyl-CoA <=> Glutaryl-CoA. 3-Oxopimeloyl-CoA + CoA <=> Glutaryl-CoA + Acetyl-CoA (R05586, EC 2.3.1.16). Catalysed by acetyl-CoA acyltransferase: G7075_05740.
Biotin <=> Biotinyl-5'-AMP. ATP + Biotin <=> Diphosphate + Biotinyl-5'-AMP (R01074, EC 6.3.4.15). Catalysed by BirA family transcriptional regulator, biotin operon repressor / biotin---[acetyl-CoA-carboxylase] ligase: G7075_10730.
Biotinyl-5'-AMP <=> Holo-[carboxylase]. Biotinyl-5'-AMP + Apo-[carboxylase] <=> AMP + Holo-[carboxylase] (R05145, EC 6.3.4.15). Catalysed by BirA family transcriptional regulator, biotin operon repressor / biotin---[acetyl-CoA-carboxylase] ligase: G7075_10730.
HCO3- <=> CO2. HCO3- + H+ <=> CO2 + H2O (R10092, EC 4.2.1.1). Catalysed by carbonic anhydrase: G7075_01410.
ADP-glucose <=> alpha-Maltose 1-phosphate. ADP-glucose + D-Glucose 1-phosphate <=> ADP + alpha-Maltose 1-phosphate (R11530, EC 2.4.1.342). Catalysed by alpha-maltose-1-phosphate synthase: glgA (G7075_06780).
alpha-Maltose 1-phosphate <=> Amylose. alpha-Maltose 1-phosphate + Amylose(n) <=> Orthophosphate + Amylose(n+2) (R09994, EC 2.4.99.16). Catalysed by starch synthase (maltosyl-transferring): G7075_02875.
Starch <=> Dextrin. Starch <=> Dextrin + Maltose (R02112, EC 3.2.1.1, 3.2.1.133). Catalysed by cyclomaltodextrinase / maltogenic alpha-amylase / neopullulanase: G7075_05410; maltose alpha-D-glucosyltransferase / alpha-amylase: treS (G7075_02870).
Cyclomaltodextrin <=> Maltodextrin. Cyclomaltodextrin + H2O <=> Maltodextrin (R03122, EC 3.2.1.54). Catalysed by cyclomaltodextrinase / maltogenic alpha-amylase / neopullulanase: G7075_05410.
Maltodextrin <=> Maltose. Maltodextrin + H2O <=> Maltose (R11262, EC 3.2.1.1, 3.2.1.133). Catalysed by cyclomaltodextrinase / maltogenic alpha-amylase / neopullulanase: G7075_05410; maltose alpha-D-glucosyltransferase / alpha-amylase: treS.
Maltose <=> alpha,alpha-Trehalose (R01557, EC 5.4.99.16). Catalysed by maltose alpha-D-glucosyltransferase / alpha-amylase: treS.
Maltose <=> D-Glucose. Amylose + n D-Glucose <=> n Maltose (R05196, EC 2.4.1.25). Catalysed by 4-alpha-glucanotransferase: malQ.
Maltose <=> alpha-Maltose 1-phosphate. ATP + Maltose <=> ADP + alpha-Maltose 1-phosphate (R09945, EC 2.7.1.175). Catalysed by maltokinase: G7075_02865.
S-Adenosyl-L-homocysteine <=> S-Inosyl-L-homocysteine. S-Adenosyl-L-homocysteine + H2O <=> S-Inosyl-L-homocysteine + Ammonia (R00193, EC 3.5.4.28). Catalysed by 5-methylthioadenosine/S-adenosylhomocysteine deaminase: G7075_17220.
Tetrahydrobiopterin <=> 4a-Hydroxytetrahydrobiopterin. L-Phenylalanine + Tetrahydrobiopterin + Oxygen <=> L-Tyrosine + 4a-Hydroxytetrahydrobiopterin (R07211, EC 1.14.16.1). Catalysed by phenylalanine-4-hydroxylase: G7075_19330.
4a-Hydroxytetrahydrobiopterin <=> Dihydrobiopterin. 4a-Hydroxytetrahydrobiopterin <=> Dihydrobiopterin + H2O (R04734, EC 4.2.1.96). Catalysed by 4a-hydroxytetrahydrobiopterin dehydratase: G7075_01650.
O-Acetyl-L-serine <=> S-Sulfo-L-cysteine. O-Acetyl-L-serine + Thiosulfate <=> S-Sulfo-L-cysteine + Acetate (R03132, EC 2.5.1.144). Catalysed by S-sulfo-L-cysteine synthase (O-acetyl-L-serine-dependent): cysM (G7075_03250).
Naringenin <=> Naringenin 7-O-beta-D-glucoside. Naringenin 7-O-beta-D-glucoside + H2O <=> Naringenin + beta-D-Glucose (R13081, EC 3.2.1.21). Catalysed by beta-glucosidase: G7075_17315; beta-glucosidase: G7075_01400.
(S)-4-Hydroxymandelonitrile <=> Dhurrin. Dhurrin + H2O <=> (S)-4-Hydroxymandelonitrile + beta-D-Glucose (R10035, EC 3.2.1.21). Catalysed by beta-glucosidase: G7075_17315; beta-glucosidase: G7075_01400.
Sphinganine 1-phosphate <=> Ethanolamine phosphate. Sphinganine 1-phosphate <=> Ethanolamine phosphate + Hexadecanal (R02464, EC 4.1.2.27). Catalysed by sphinganine-1-phosphate aldolase: G7075_14725.
Formaldehyde <=> Formate. 2 Formaldehyde + H2O <=> Formate + Methanol (R00614, EC 1.2.98.1). Catalysed by formaldehyde dismutase / methanol dehydrogenase: mdo (G7075_01320).
5-Oxoproline <=> L-Glutamate. ATP + 5-Oxoproline + 2 H2O <=> ADP + Orthophosphate + L-Glutamate (R00251, EC 3.5.2.9). Catalysed by 5-oxoprolinase (ATP-hydrolysing) subunit A: G7075_17530.
Propanoate <=> Propanoyl-CoA. ATP + Propanoate + CoA <=> AMP + Diphosphate + Propanoyl-CoA (R00925, EC 6.2.1.1). Catalysed by acetyl-CoA synthetase: acs.
3,4-Dihydroxymandelaldehyde <=> 3,4-Dihydroxyphenylethyleneglycol. 3,4-Dihydroxyphenylethyleneglycol + NAD+ <=> 3,4-Dihydroxymandelaldehyde + NADH + H+ (R04880, EC 1.1.1.1). Catalysed by alcohol dehydrogenase, propanol-preferring: G7075_17805.
L-Glutamate 5-semialdehyde <=> L-Glutamate. L-Glutamate 5-semialdehyde + NAD+ + H2O <=> L-Glutamate + NADH + H+ (R00245, EC 1.2.1.88). Catalysed by 1-pyrroline-5-carboxylate dehydrogenase: pruA.
Parapyruvate <=> Pyruvate. Parapyruvate <=> 2 Pyruvate (R00008, EC 4.1.3.17). Catalysed by 4-hydroxy-4-methyl-2-oxoglutarate aldolase: G7075_01585.
UDP-L-arabinose <=> UDP-L-arabinofuranose (R09009, EC 5.4.99.9). Catalysed by UDP-galactopyranose mutase: G7075_08280.
Raffinose <=> Sucrose. Raffinose + H2O <=> D-Galactose + Sucrose (R01103, EC 3.2.1.22). Catalysed by alpha-galactosidase: G7075_15610.
Melibiose <=> D-Glucose. Melibiose + H2O <=> D-Galactose + D-Glucose (R01101, EC 3.2.1.22). Catalysed by alpha-galactosidase: G7075_15610.
D-Gal alpha 1->6D-Gal alpha 1->6D-Glucose <=> D-Galactose. D-Gal alpha 1->6D-Gal alpha 1->6D-Glucose + H2O <=> D-Galactose + Melibiose (R05549, EC 3.2.1.22). Catalysed by alpha-galactosidase: G7075_15610.
Raffinose <=> Stachyose. Stachyose + H2O <=> Raffinose + D-Galactose (R03634, EC 3.2.1.22). Catalysed by alpha-galactosidase: G7075_15610.
sn-Glycerol 3-phosphate <=> Glycerol. sn-Glycerol 3-phosphate + H2O <=> Glycerol + Orthophosphate (R00841, EC 3.1.3.21). Catalysed by glycerol-1-phosphatase: G7075_07815.
sn-Glycerol 3-phosphate <=> Glycerone phosphate. sn-Glycerol 3-phosphate + NAD+ <=> Glycerone phosphate + NADH + H+ (R00842, EC 1.1.1.94). Catalysed by glycerol-3-phosphate dehydrogenase (NAD(P)+): G7075_03380.
sn-Glycerol 3-phosphate <=> Glycerone phosphate. sn-Glycerol 3-phosphate + NADP+ <=> Glycerone phosphate + NADPH + H+ (R00844, EC 1.1.1.94). Catalysed by glycerol-3-phosphate dehydrogenase (NAD(P)+): G7075_03380.
sn-Glycerol 3-phosphate <=> Glycerol. ATP + Glycerol <=> ADP + sn-Glycerol 3-phosphate (R00847, EC 2.7.1.30). Catalysed by glycerol kinase: glpK (G7075_01965).
sn-Glycerol 3-phosphate <=> Glycerone phosphate. sn-Glycerol 3-phosphate + FAD <=> Glycerone phosphate + FADH2 (R00848, EC 1.1.5.3). Catalysed by glycerol-3-phosphate dehydrogenase: G7075_17390.
sn-Glycerol 3-phosphate <=> 1-Acyl-sn-glycerol 3-phosphate. Acyl phosphate + sn-Glycerol 3-phosphate <=> 1-Acyl-sn-glycerol 3-phosphate + Orthophosphate (R12241, EC 2.3.1.275). Catalysed by acyl phosphate:glycerol-3-phosphate acyltransferase: G7075_04200.
N-Acetyl-D-glucosamine 6-phosphate <=> D-Glucosamine 6-phosphate. N-Acetyl-D-glucosamine 6-phosphate + H2O <=> D-Glucosamine 6-phosphate + Acetate (R02059, EC 3.5.1.25). Catalysed by N-acetylglucosamine-6-phosphate deacetylase: G7075_16130.
N-Acetyl-D-glucosamine 6-phosphate <=> N-Acetylmuramic acid 6-phosphate. (R)-Lactate + N-Acetyl-D-glucosamine 6-phosphate <=> N-Acetylmuramic acid 6-phosphate + H2O (R08555, EC 4.2.1.126). Catalysed by N-acetylmuramic acid 6-phosphate etherase: murQ (G7075_18895).
cis-4-Hydroxy-D-proline <=> 1-Pyrroline-4-hydroxy-2-carboxylate. cis-4-Hydroxy-D-proline + Oxygen <=> 1-Pyrroline-4-hydroxy-2-carboxylate + Hydrogen peroxide (R04221, EC 1.4.3.3). Catalysed by D-amino-acid oxidase: G7075_11440.
1-Aminocyclopropane-1-carboxylate <=> 2-Oxobutanoate. 1-Aminocyclopropane-1-carboxylate + H2O <=> 2-Oxobutanoate + Ammonia (R00997, EC 3.5.99.7). Catalysed by 1-aminocyclopropane-1-carboxylate deaminase: G7075_08485.
Lactosylceramide <=> Globotriaosylceramide. H2O + Globotriaosylceramide <=> D-Galactose + Lactosylceramide (R05961, EC 3.2.1.22). Catalysed by alpha-galactosidase: G7075_15610.
CDP-diacylglycerol <=> Phosphatidylglycerophosphate. CDP-diacylglycerol + sn-Glycerol 3-phosphate <=> CMP + Phosphatidylglycerophosphate (R01801, EC 2.7.8.5). Catalysed by CDP-diacylglycerol---glycerol-3-phosphate 3-phosphatidyltransferase: pgsA (G7075_08835).
CDP-diacylglycerol + Phosphatidylglycerol <=> Cardiolipin. Phosphatidylglycerol + CDP-diacylglycerol <=> Cardiolipin + CMP (R02030, EC 2.7.8.41). Catalysed by cardiolipin synthase (CMP-forming): G7075_06205.
D-Glucose 6-phosphate <=> D-Glucose. ATP + D-Glucose <=> ADP + D-Glucose 6-phosphate (R00299, EC 2.7.1.2). Catalysed by glucokinase: G7075_05345, G7075_16160.
D-Glucose 6-phosphate <=> D-Fructose 6-phosphate (R00771, EC 5.3.1.9). Catalysed by glucose-6-phosphate isomerase: G7075_07005.
D-Glucose 6-phosphate <=> 1D-myo-Inositol 3-phosphate (R07324, EC 5.5.1.4). Catalysed by myo-inositol-1-phosphate synthase: G7075_16880.
D-Ornithine <=> 5-Amino-2-oxopentanoic acid. D-Ornithine + H2O + Oxygen <=> 5-Amino-2-oxopentanoic acid + Ammonia + Hydrogen peroxide (R02457, EC 1.4.3.3). Catalysed by D-amino-acid oxidase: G7075_11440.
Glutathione <=> Cys-Gly. Glutathione + H2O <=> Cys-Gly + L-Glutamate (R00494, EC 3.4.19.13). Catalysed by gamma-glutamyltranspeptidase / glutathione hydrolase: G7075_17235.
Cys-Gly <=> Glycine + L-Cysteine. Cys-Gly + H2O <=> L-Cysteine + Glycine (R00899, EC 3.4.11.2). Catalysed by aminopeptidase N: pepN (G7075_00650), pepN (G7075_09385).
Glutathione <=> (5-L-Glutamyl)-L-amino acid. Glutathione + L-Amino acid <=> Cys-Gly + (5-L-Glutamyl)-L-amino acid (R01262, EC 2.3.2.2). Catalysed by gamma-glutamyltranspeptidase / glutathione hydrolase: G7075_17235.
R-S-Glutathione <=> R-S-Cysteinylglycine. R-S-Glutathione + H2O <=> R-S-Cysteinylglycine + L-Glutamate (R03916, EC 2.3.2.2). Catalysed by gamma-glutamyltranspeptidase / glutathione hydrolase: G7075_17235.
R-S-Cysteinylglycine <=> S-Substituted L-cysteine. R-S-Cysteinylglycine + H2O <=> S-Substituted L-cysteine + Glycine (R04951, EC 3.4.11.2). Catalysed by aminopeptidase N: pepN.
Glutathione disulfide <=> Glutathione. Hydrogen peroxide + 2 Glutathione <=> Glutathione disulfide + 2 H2O (R00274, EC 1.11.1.9). Catalysed by glutathione peroxidase: G7075_01470, G7075_04100.
4-Carboxy-4-hydroxy-2-oxoadipate <=> Oxaloacetate. 4-Carboxy-4-hydroxy-2-oxoadipate <=> Oxaloacetate + Pyruvate (R00350, EC 4.1.3.17). Catalysed by 4-hydroxy-4-methyl-2-oxoglutarate aldolase: G7075_01585.
ITP <=> IMP. ITP + H2O <=> IMP + Diphosphate (R00720, EC 3.6.1.66). Catalysed by XTP/dITP diphosphohydrolase: rdgB.
ITP <=> IDP. ATP + IDP <=> ADP + ITP (R00722, EC 2.7.4.6). Catalysed by nucleoside-diphosphate kinase: ndk.
Ethanol <=> Acetaldehyde. Ethanol + NADP+ <=> Acetaldehyde + NADPH + H+ (R00746, EC 1.1.1.2). Catalysed by alcohol dehydrogenase (NADP+): G7075_02175.
Ethanol <=> Acetaldehyde. Ethanol + NAD+ <=> Acetaldehyde + NADH + H+ (R00754, EC 1.1.1.1). Catalysed by alcohol dehydrogenase, propanol-preferring: G7075_17805.
Mannitol <=> D-Fructose. Mannitol + NAD+ <=> D-Fructose + NADH + H+ (R00868, EC 1.1.1.67). Catalysed by mannitol 2-dehydrogenase: G7075_15090.
Dolichyl phosphate D-mannose <=> GDP-mannose + Dolichyl phosphate. GDP-mannose + Dolichyl phosphate <=> GDP + Dolichyl phosphate D-mannose (R01009, EC 2.4.1.83). Catalysed by dolichol-phosphate mannosyltransferase: G7075_06365.
O-Acetyl-L-homoserine <=> L-Homocysteine. O-Acetyl-L-homoserine + Hydrogen sulfide <=> L-Homocysteine + Acetate (R01287, EC 2.5.1.49). Catalysed by O-acetylhomoserine (thiol)-lyase: G7075_04805.
D-Xylose <=> D-Xylulose (R01432, EC 5.3.1.5). Catalysed by xylose isomerase: G7075_12560.
D-Xylose <=> Xylitol. Xylitol + Oxygen <=> D-Xylose + Hydrogen peroxide (R07152, EC 1.1.3.41). Catalysed by alditol oxidase: G7075_12550.
Cob(I)alamin <=> Cobamide coenzyme. ATP + Cob(I)alamin <=> Triphosphate + Cobamide coenzyme (R01492, EC 2.5.1.17). Catalysed by cob(I)alamin adenosyltransferase: G7075_02700.
Deoxycytidine <=> dCMP. dCMP + H2O <=> Deoxycytidine + Orthophosphate (R01664, EC 3.1.3.5). Catalysed by 5'-nucleotidase: G7075_04995.
Pyridoxal <=> Pyridoxamine. Pyridoxamine + H2O + Oxygen <=> Pyridoxal + Ammonia + Hydrogen peroxide (R01710, EC 1.4.3.5). Catalysed by pyridoxamine 5'-phosphate oxidase: pdxH.
Pyridoxal <=> Pyridoxine. Pyridoxine + Oxygen <=> Pyridoxal + Hydrogen peroxide (R01711, EC 1.4.3.5). Catalysed by pyridoxamine 5'-phosphate oxidase: pdxH.
(R)-S-Lactoylglutathione <=> (R)-Lactate. (R)-S-Lactoylglutathione + H2O <=> Glutathione + (R)-Lactate (R01736, EC 3.1.2.6). Catalysed by hydroxyacylglutathione hydrolase: G7075_06135.
O-Acetyl-L-homoserine <=> L-Homoserine. Acetyl-CoA + L-Homoserine <=> CoA + O-Acetyl-L-homoserine (R01776, EC 2.3.1.31). Catalysed by homoserine O-acetyltransferase/O-succinyltransferase: G7075_04855, G7075_18355.
O-Acetyl-L-homoserine <=> L-Homocysteine. O-Acetyl-L-homoserine + Thiosulfate + Thioredoxin + H+ <=> L-Homocysteine + Sulfite + Thioredoxin disulfide + Acetate (R02026). Catalysed by cystathionine gamma-synthase: G7075_11925; O-acetylhomoserine (thiol)-lyase: G7075_04805.
Mannitol <=> D-Mannitol 1-phosphate. D-Mannitol 1-phosphate + H2O <=> Mannitol + Orthophosphate (R02167, EC 3.1.3.22). Catalysed by mannitol-1-/sugar-/sorbitol-6-phosphatase: G7075_18105.
Nicotinamide-beta-riboside <=> Nicotinamide. Nicotinamide-beta-riboside + Orthophosphate <=> Nicotinamide + alpha-D-Ribose 1-phosphate (R02294, EC 2.4.2.1). Catalysed by purine-nucleoside phosphorylase: G7075_10945.
Nicotinamide-beta-riboside <=> Nicotinamide D-ribonucleotide. Nicotinamide D-ribonucleotide + H2O <=> Nicotinamide-beta-riboside + Orthophosphate (R02323, EC 3.1.3.5). Catalysed by 5'-nucleotidase: G7075_04995.
Nicotinamide D-ribonucleotide <=> NAD+. NAD+ + H2O <=> AMP + Nicotinamide D-ribonucleotide (R00103, EC 3.6.1.22). Catalysed by NAD+ diphosphatase: nudC.
Nicotinamide D-ribonucleotide <=> NAD+. ATP + Nicotinamide D-ribonucleotide <=> Diphosphate + NAD+ (R00137, EC 2.7.7.18). Catalysed by nicotinate-nucleotide adenylyltransferase: G7075_04060.
Nicotinamide D-ribonucleotide <=> Nicotinate D-ribonucleotide. Nicotinamide D-ribonucleotide + H2O <=> Nicotinate D-ribonucleotide + Ammonia (R02322, EC 3.5.1.42). Catalysed by nicotinamide-nucleotide amidase: G7075_08830.
Deoxycytidine <=> Deoxyuridine. Deoxycytidine + H2O <=> Deoxyuridine + Ammonia (R02485, EC 3.5.4.5). Catalysed by cytidine deaminase: G7075_11055.
Deoxyuridine <=> dUMP. ATP + Deoxyuridine <=> ADP + dUMP (R02099, EC 2.7.1.21). Catalysed by thymidine kinase: G7075_05535.
Deoxyuridine <=> dUMP. dUMP + H2O <=> Deoxyuridine + Orthophosphate (R02102, EC 3.1.3.5). Catalysed by 5'-nucleotidase: G7075_04995.
Deoxyuridine <=> Uracil. Deoxyuridine + Orthophosphate <=> Uracil + 2-Deoxy-D-ribose 1-phosphate (R02484, EC 2.4.2.1). Catalysed by purine-nucleoside phosphorylase: G7075_10945.
N-Trimethyl-2-aminoethylphosphonate <=> CMP-N-trimethyl-2-aminoethylphosphonate. CTP + N-Trimethyl-2-aminoethylphosphonate <=> Diphosphate + CMP-N-trimethyl-2-aminoethylphosphonate (R02590, EC 2.7.7.15). Catalysed by choline-phosphate cytidylyltransferase: G7075_10500.
beta-D-Fructose 6-phosphate <=> alpha-D-Glucose 6-phosphate. alpha-D-Glucose 6-phosphate <=> beta-D-Fructose 6-phosphate (R02740, EC 5.3.1.9). Catalysed by glucose-6-phosphate isomerase: G7075_07005.
3-Oxoacyl-[acyl-carrier protein] <=> (3R)-3-Hydroxyacyl-[acyl-carrier protein]. (3R)-3-Hydroxyacyl-[acyl-carrier protein] + NADP+ <=> 3-Oxoacyl-[acyl-carrier protein] + NADPH + H+ (R02767, EC 1.1.1.100). Catalysed by 3-oxoacyl-[acyl-carrier protein] reductase: G7075_06010, G7075_06805, G7075_09495, G7075_13085, G7075_17210.
UDP-N-acetylmuramoyl-L-alanine <=> UDP-N-acetylmuramoyl-L-alanyl-D-glutamate. ATP + UDP-N-acetylmuramoyl-L-alanine + D-Glutamate <=> ADP + Orthophosphate + UDP-N-acetylmuramoyl-L-alanyl-D-glutamate (R02783, EC 6.3.2.9). Catalysed by UDP-N-acetylmuramoylalanine--D-glutamate ligase: G7075_04920.
UDPMurNAc(oyl-L-Ala-D-gamma-Glu-L-Lys-D-Ala-D-Ala) <=> MurAc(oyl-L-Ala-D-gamma-Glu-L-Lys-D-Ala-D-Ala)-diphospho-undecaprenol. UDPMurNAc(oyl-L-Ala-D-gamma-Glu-L-Lys-D-Ala-D-Ala) + di-trans,poly-cis-Undecaprenyl phosphate <=> UMP + MurAc(oyl-L-Ala-D-gamma-Glu-L-Lys-D-Ala-D-Ala)-diphospho-undecaprenol (R05629, EC 2.7.8.13). Catalysed by phospho-N-acetylmuramoyl-pentapeptide-transferase: G7075_04915.
MurAc(oyl-L-Ala-D-gamma-Glu-L-Lys-D-Ala-D-Ala)-diphospho-undecaprenol <=> Undecaprenyl-diphospho-N-acetylmuramoyl-(N-acetylglucosamine)-L-alanyl-gamma-D-glutamyl-L-lysyl-D-alanyl-D-alanine. MurAc(oyl-L-Ala-D-gamma-Glu-L-Lys-D-Ala-D-Ala)-diphospho-undecaprenol + UDP-N-acetyl-alpha-D-glucosamine <=> Undecaprenyl-diphospho-N-acetylmuramoyl-(N-acetylglucosamine)-L-alanyl-gamma-D-glutamyl-L-lysyl-D-alanyl-D-alanine + UDP (R05662, EC 2.4.1.227). Catalysed by UDP-N-acetylglucosamine--N-acetylmuramyl-(pentapeptide) pyrophosphoryl-undecaprenol N-acetylglucosamine transferase: G7075_04930, G7075_12275.
Undecaprenyl-diphospho-N-acetylmuramoyl-(N-acetylglucosamine)-L-alanyl-gamma-D-glutamyl-L-lysyl-D-alanyl-D-alanine <=> Undecaprenyl-diphospho-N-acetylmuramoyl-(N-acetylglucosamine)-L-alanyl-D-isoglutaminyl-L-lysyl-D-alanyl-D-alanine. ATP + Undecaprenyl-diphospho-N-acetylmuramoyl-(N-acetylglucosamine)-L-alanyl-gamma-D-glutamyl-L-lysyl-D-alanyl-D-alanine + Ammonia <=> ADP + Orthophosphate + Undecaprenyl-diphospho-N-acetylmuramoyl-(N-acetylglucosamine)-L-alanyl-D-isoglutaminyl-L-lysyl-D-alanyl-D-alanine (R05030, EC 6.3.5.13). Catalysed by lipid II isoglutaminyl synthase (glutamine-hydrolysing): G7075_11510; lipid II isoglutaminyl synthase (glutamine-hydrolysing): G7075_11515.
XTP <=> Xanthosine 5'-phosphate. XTP + H2O <=> Xanthosine 5'-phosphate + Diphosphate (R02720, EC 3.6.1.66). Catalysed by XTP/dITP diphosphohydrolase: rdgB.
Pantetheine <=> Pantetheine 4'-phosphate. ATP + Pantetheine <=> ADP + Pantetheine 4'-phosphate (R02971, EC 2.7.1.33). Catalysed by type I pantothenate kinase: G7075_11855.
UDP-N-acetylmuramoyl-L-alanine <=> UDP-N-acetylmuramate. ATP + UDP-N-acetylmuramate + L-Alanine <=> ADP + Orthophosphate + UDP-N-acetylmuramoyl-L-alanine (R03193, EC 6.3.2.8). Catalysed by UDP-N-acetylmuramate--alanine ligase: murC (G7075_04935).
O-Acetyl-L-homoserine <=> L-Cystathionine. O-Acetyl-L-homoserine + L-Cysteine <=> L-Cystathionine + Acetate (R03217, EC 2.5.1.48). Catalysed by cystathionine gamma-synthase: G7075_11925.
2',3'-Cyclic AMP <=> 3'-AMP. 2',3'-Cyclic AMP + H2O <=> 3'-AMP (R03537, EC 3.1.4.16). Catalysed by 2',3'-cyclic-nucleotide 2'-phosphodiesterase / 3'-nucleotidase: G7075_09905.
3'-AMP <=> Adenosine. 3'-AMP + H2O <=> Adenosine + Orthophosphate (R01562, EC 3.1.3.6). Catalysed by 2',3'-cyclic-nucleotide 2'-phosphodiesterase / 3'-nucleotidase: G7075_09905.
2',3'-Cyclic UMP <=> 3'-UMP. 2',3'-Cyclic UMP + H2O <=> 3'-UMP (R03538, EC 3.1.4.16). Catalysed by 2',3'-cyclic-nucleotide 2'-phosphodiesterase / 3'-nucleotidase: G7075_09905.
3'-UMP <=> Uridine. 3'-UMP + H2O <=> Uridine + Orthophosphate (R01877, EC 3.1.3.6). Catalysed by 2',3'-cyclic-nucleotide 2'-phosphodiesterase / 3'-nucleotidase: G7075_09905.
Carbamate <=> Carbamoyl phosphate. ATP + Carbamate <=> ADP + Carbamoyl phosphate (R01395, EC 2.7.2.2, 6.3.5.5). Catalysed by carbamate kinase: arcC, G7075_11345; carbamoyl-phosphate synthase small subunit: carA.
D-Allose 6-phosphate <=> D-Allulose 6-phosphate (R09030, EC 5.3.1.6). Catalysed by ribose 5-phosphate isomerase B: G7075_09375.
Hydrogen selenide <=> Selenophosphoric acid. ATP + Hydrogen selenide + H2O <=> AMP + Selenophosphoric acid + Orthophosphate (R03595, EC 2.7.9.3). Catalysed by selenide, water dikinase: selD (G7075_17130).
Phylloquinone <=> Phylloquinol. Phylloquinone + NADH + H+ <=> Phylloquinol + NAD+ (R03816, EC 1.6.5.2). Catalysed by NAD(P)H dehydrogenase (quinone): G7075_04725.
Glutaminyl-tRNA <=> L-Glutamyl-tRNA(Gln). Glutaminyl-tRNA + L-Glutamate + Orthophosphate + ADP <=> L-Glutamyl-tRNA(Gln) + L-Glutamine + ATP + H2O (R03905, EC 6.3.5.7). Catalysed by aspartyl-tRNA(Asn)/glutamyl-tRNA(Gln) amidotransferase subunit A: gatA (G7075_03065); aspartyl-tRNA(Asn)/glutamyl-tRNA(Gln) amidotransferase subunit B: gatB (G7075_03070); aspartyl-tRNA(Asn)/glutamyl-tRNA(Gln) amidotransferase subunit C: gatC (G7075_03060).
2',3'-Cyclic CMP <=> 3'-CMP. 2',3'-Cyclic CMP + H2O <=> 3'-CMP (R03929, EC 3.1.4.16). Catalysed by 2',3'-cyclic-nucleotide 2'-phosphodiesterase / 3'-nucleotidase: G7075_09905.
3'-CMP <=> Cytidine. 3'-CMP + H2O <=> Cytidine + Orthophosphate (R02370, EC 3.1.3.6). Catalysed by 2',3'-cyclic-nucleotide 2'-phosphodiesterase / 3'-nucleotidase: G7075_09905.
3-Hydroxyisovaleryl-CoA <=> 3-Methylcrotonyl-CoA. 3-Hydroxyisovaleryl-CoA <=> 3-Methylcrotonyl-CoA + H2O (R04137, EC 4.2.1.17). Catalysed by enoyl-CoA hydratase: G7075_02915.
alpha-D-Galactosyl-(1->4)-beta-D-galactosyl-(1->4)-beta-D-glucosyl-(1<->1)-ceramide <=> Lactosylceramide. alpha-D-Galactosyl-(1->4)-beta-D-galactosyl-(1->4)-beta-D-glucosyl-(1<->1)-ceramide + H2O <=> D-Galactose + Lactosylceramide (R03618, EC 3.2.1.22). Catalysed by alpha-galactosidase: G7075_15610.
(2S,3S)-3-Hydroxy-2-methylbutanoyl-CoA <=> 2-Methylbut-2-enoyl-CoA. (2S,3S)-3-Hydroxy-2-methylbutanoyl-CoA <=> 2-Methylbut-2-enoyl-CoA + H2O (R04204, EC 4.2.1.17). Catalysed by enoyl-CoA hydratase: G7075_02915.
2-Methylbut-2-enoyl-CoA <=> (S)-2-Methylbutanoyl-CoA. (S)-2-Methylbutanoyl-CoA + Acceptor <=> 2-Methylbut-2-enoyl-CoA + Reduced acceptor (R03172, EC 1.3.8.5, 1.3.8.7). Catalysed by acyl-CoA dehydrogenase: G7075_16225, G7075_18000; short-chain 2-methylacyl-CoA dehydrogenase: G7075_10785.
Phenylpropanoate <=> cis-3-(Carboxy-ethyl)-3,5-cyclo-hexadiene-1,2-diol. Phenylpropanoate + Oxygen + NADH + H+ <=> cis-3-(Carboxy-ethyl)-3,5-cyclo-hexadiene-1,2-diol + NAD+ (R06782, EC 1.14.12.19). Catalysed by 3-phenylpropionate/trans-cinnamate dioxygenase ferredoxin reductase component: G7075_14380, G7075_19005; 3-phenylpropionate/trans-cinnamate dioxygenase ferredoxin component: G7075_06925.
5-Hydroxykynurenamine <=> 5-Hydroxykynurenine. 5-Hydroxykynurenamine + CO2 <=> 5-Hydroxykynurenine (R04909, EC 4.1.1.28). Catalysed by aromatic-L-amino-acid/L-tryptophan decarboxylase: G7075_07170, G7075_09080.
L-Selenocysteine <=> L-Selenocystathionine. O-Phosphorylhomoserine + L-Selenocysteine <=> L-Selenocystathionine + Orthophosphate (R04944, EC 2.5.1.48). Catalysed by cystathionine gamma-synthase: G7075_11925.
L-Selenocystathionine <=> Selenohomocysteine. L-Selenocystathionine + H2O <=> Selenohomocysteine + Ammonia + Pyruvate (R04941, EC 4.4.1.13). Catalysed by cysteine-S-conjugate beta-lyase: G7075_06200.
Selenohomocysteine <=> L-Selenomethionine. Selenohomocysteine + 5-Methyltetrahydropteroyltri-L-glutamate <=> L-Selenomethionine + Tetrahydropteroyltri-L-glutamate (R09365, EC 2.1.1.13). Catalysed by 5-methyltetrahydrofolate--homocysteine methyltransferase: G7075_02125.
L-Selenomethionine <=> Selenomethionyl-tRNA(Met). ATP + L-Selenomethionine + tRNA(Met) <=> AMP + Diphosphate + Selenomethionyl-tRNA(Met) (R04773, EC 6.1.1.10). Catalysed by methionyl-tRNA synthetase: G7075_12335.
L-Selenocysteine <=> L-Selenocystathionine. O-Succinyl-L-homoserine + L-Selenocysteine <=> L-Selenocystathionine + Succinate (R04946, EC 2.5.1.48). Catalysed by cystathionine gamma-synthase: G7075_11925.
2',3'-Cyclic GMP <=> Guanosine 3'-phosphate. 2',3'-Cyclic GMP + H2O <=> Guanosine 3'-phosphate (R05135, EC 3.1.4.16). Catalysed by 2',3'-cyclic-nucleotide 2'-phosphodiesterase / 3'-nucleotidase: G7075_09905.
Guanosine 3'-phosphate <=> Guanosine. Guanosine 3'-phosphate + H2O <=> Guanosine + Orthophosphate (R02148, EC 3.1.3.6). Catalysed by 2',3'-cyclic-nucleotide 2'-phosphodiesterase / 3'-nucleotidase: G7075_09905.
trans-3-Chloroallyl aldehyde <=> trans-3-Chloro-2-propene-1-ol. trans-3-Chloro-2-propene-1-ol + NAD+ <=> trans-3-Chloroallyl aldehyde + NADH + H+ (R05233, EC 1.1.1.1). Catalysed by alcohol dehydrogenase, propanol-preferring: G7075_17805.
cis-3-Chloroallyl aldehyde <=> cis-3-Chloro-2-propene-1-ol. cis-3-Chloro-2-propene-1-ol + NAD+ <=> cis-3-Chloroallyl aldehyde + NADH + H+ (R05234, EC 1.1.1.1). Catalysed by alcohol dehydrogenase, propanol-preferring: G7075_17805.
Chloroacetic acid <=> Glycolate. Chloroacetic acid + H2O <=> Glycolate + Hydrochloric acid (R05287, EC 3.8.1.2). Catalysed by 2-haloacid dehalogenase: G7075_14580.
cis-2-Chloro-4-carboxymethylenebut-2-en-1,4-olide <=> 2-Chloromaleylacetate. cis-2-Chloro-4-carboxymethylenebut-2-en-1,4-olide + H2O <=> 2-Chloromaleylacetate (R05511, EC 3.1.1.45). Catalysed by carboxymethylenebutenolidase: G7075_19475.
4-Chlorocatechol <=> 5-Chloro-2-hydroxymuconic semialdehyde. 4-Chlorocatechol + Oxygen <=> 5-Chloro-2-hydroxymuconic semialdehyde (R05406, EC 1.13.11.2). Catalysed by catechol 2,3-dioxygenase: G7075_13240.
L-Allothreonine <=> Glycine. L-Allothreonine <=> Glycine + Acetaldehyde (R06171, EC 4.1.2.48). Catalysed by threonine aldolase: G7075_05380.
D-Arabitol <=> D-Xylulose. D-Arabitol + NADP+ <=> D-Xylulose + NADPH + H+ (R07143, EC 1.1.1.287). Catalysed by D-arabinitol dehydrogenase (NADP+): G7075_18115.
D-Arabitol <=> D-Ribulose. D-Arabitol + NADP+ <=> D-Ribulose + NADPH + H+ (R07144, EC 1.1.1.287). Catalysed by D-arabinitol dehydrogenase (NADP+): G7075_18115.
4-Fluoromuconolactone <=> 2-Maleylacetate. 4-Fluoromuconolactone + H2O <=> 2-Maleylacetate + Hydrofluoric acid (R08121, EC 3.1.1.45). Catalysed by carboxymethylenebutenolidase: G7075_19475.
1D-chiro-Inositol <=> 1-Keto-D-chiro-inositol. 1D-chiro-Inositol + NAD+ <=> 1-Keto-D-chiro-inositol + NADH + H+ (R09951, EC 1.1.1.369). Catalysed by myo-inositol 2-dehydrogenase / D-chiro-inositol 1-dehydrogenase: G7075_17065, G7075_17095.
Linamarin <=> Acetone cyanohydrin. Linamarin + H2O <=> Acetone cyanohydrin + beta-D-Glucose (R10040, EC 3.2.1.21). Catalysed by beta-glucosidase: G7075_17315; beta-glucosidase: G7075_01400.
(S)-2-Aminobutanoate <=> 2-Oxobutanoate. (S)-2-Aminobutanoate + 2-Oxoglutarate <=> 2-Oxobutanoate + L-Glutamate (R10991, EC 2.6.1.42). Catalysed by branched-chain amino acid aminotransferase: G7075_03175, G7075_05940.
Bilirubin <=> Biliverdin. Bilirubin + Oxidised coenzyme F420-(gamma-Glu)n <=> Biliverdin + Reduced coenzyme F420-(gamma-Glu)n (R12481, EC 1.3.98.-). Catalysed by F420H(2)-dependent biliverdin reductase: G7075_11375.
Daidzin <=> Daidzein. Daidzin + H2O <=> Daidzein + beta-D-Glucose (R13051, EC 3.2.1.21). Catalysed by beta-glucosidase: G7075_17315; beta-glucosidase: G7075_01400.
Acyl-[acyl-carrier protein] + Malonyl-[acyl-carrier protein] <=> 3-Oxoacyl-[acyl-carrier protein] + CO2 + Acyl-carrier protein (R02768, EC 2.3.1.179). Catalysed by 3-oxoacyl-[acyl-carrier-protein] synthase II: fabF.

## Other genes on the map
atpB (G7075_02655): F0F1 ATP synthase subunit [K02108]
atpE (G7075_02660): ATP synthase F0 subunit [K02110]
G7075_02675: F0F1 ATP synthase subunit alpha [K02111; EC 7.1.2.2, 7.2.2.1]
atpD (G7075_02685): F0F1 ATP synthase subunit beta [K02112; EC 7.1.2.2, 7.2.2.1]
G7075_02670: F0F1 ATP synthase subunit delta [K02113]
G7075_02690: F0F1 ATP synthase subunit epsilon [K02114]
coxB (G7075_05235): cytochrome c oxidase subunit II [K02275; EC 7.1.1.9]
G7075_05280: heme-copper oxidase subunit III [K02276; EC 7.1.1.9]
G7075_00620: glucosamine-6-phosphate deaminase [K02564; EC 3.5.99.6]
G7075_04900: penicillin-binding protein 2 [K03587; EC 3.4.16.4]
G7075_02335: NAD(P)/FAD-dependent oxidoreductase [K03885; EC 1.6.5.9]
G7075_05275: c-type cytochrome [K03889; EC 7.1.1.8]
G7075_05270: Rieske 2Fe-2S domain-containing protein [K03890; EC 7.1.1.8]
G7075_05265: ubiquinol-cytochrome c reductase cytochrome b subunit [K03891; EC 7.1.1.8]
G7075_16445: penicillin-binding protein 2 [K05364]
G7075_09090: penicillin-binding protein [K05515; EC 3.4.16.4]
dacB (G7075_15320): D-alanyl-D-alanine carboxypeptidase/D-alanyl-D-alanine-endopeptidase [K07259; EC 3.4.16.4, 3.4.21.-]
G7075_19615: hypothetical protein [K07259; EC 3.4.16.4, 3.4.21.-]
G7075_00545: M15 family metallopeptidase [K07260; EC 3.4.17.14]
G7075_06340: hypothetical protein [K07260; EC 3.4.17.14]
G7075_13310: hypothetical protein [K07260; EC 3.4.17.14]
G7075_14260: N-acylglucosamine 2-epimerase [K18479; EC 5.3.1.31]
G7075_17125: ferredoxin reductase [K22770]
G7075_05245: cytochrome c oxidase subunit 4 [K27109; EC 7.1.1.9]

The pathway described above: Metabolic pathways - Phycicoccus sp. HDW14
KEGG pathway phw01100

## Modules complete in this genome
Cysteine biosynthesis, serine => cysteine (M00021)
Guanine ribonucleotide biosynthesis, IMP => GDP,GTP (M00050)
Deoxyribonucleotide biosynthesis, ADP/GDP/CDP/UDP => dATP/dGTP/dCTP/dUTP (M00053)
beta-Oxidation, acyl-CoA synthesis (M00086)
PRPP biosynthesis, ribose-5P => PRPP (M00005)
Pentose phosphate pathway, oxidative phase, glucose-6P => ribulose-5P (M00006)
Cytochrome bc1 complex respiratory unit (M00151)
Betaine biosynthesis, choline => betaine (M00555)
CAM (Crassulacean acid metabolism), dark (M00168)
Pyruvate oxidation, pyruvate => acetyl-CoA (M00307)
Arginine biosynthesis, ornithine => arginine (M00844)
dTDP-L-Rha biosynthesis, Glc-1P => dTDP-L-Rha (M00793)
Glycogen biosynthesis, glucose-1P => glycogen/starch (M00854)
Pyrimidine deoxyribonucleotide biosynthesis, UDP => dTTP (M00938)
Proline degradation, proline => glutamate (M00970)
UDP-Galf biosynthesis, UDP-Glc => UDP-Galf (M01004)
GDP-Man biosynthesis, Fru-6P => GDP-Man (M01000)

## Related pathways
Glycolysis / Gluconeogenesis; Citrate cycle (TCA cycle); Pentose phosphate pathway; Pentose and glucuronate interconversions; Fructose and mannose metabolism; Galactose metabolism; Fatty acid biosynthesis; Fatty acid degradation; Ubiquinone and other terpenoid-quinone biosynthesis; Oxidative phosphorylation; Arginine biosynthesis; Purine metabolism; Pyrimidine metabolism; Alanine, aspartate and glutamate metabolism; Glycine, serine and threonine metabolism; Monobactam biosynthesis; Cysteine and methionine metabolism; Valine, leucine and isoleucine degradation; Valine, leucine and isoleucine biosynthesis; Lysine biosynthesis; Lysine degradation; Arginine and proline metabolism; Histidine metabolism; Tyrosine metabolism; Phenylalanine metabolism; Chlorocyclohexane and chlorobenzene degradation; Benzoate degradation; Fluorobenzoate degradation; Tryptophan metabolism; Phenylalanine, tyrosine and tryptophan biosynthesis; Novobiocin biosynthesis; beta-Alanine metabolism; Taurine and hypotaurine metabolism; Selenocompound metabolism; Cyanoamino acid metabolism; D-Amino acid metabolism; Glutathione metabolism; Starch and sucrose metabolism; Amino sugar and nucleotide sugar metabolism; Streptomycin biosynthesis; Polyketide sugar unit biosynthesis; Acarbose and validamycin biosynthesis; Lipopolysaccharide biosynthesis; O-Antigen nucleotide sugar biosynthesis; Exopolysaccharide biosynthesis; Peptidoglycan biosynthesis; Teichoic acid biosynthesis; Glycerolipid metabolism; Inositol phosphate metabolism; Glycerophospholipid metabolism; alpha-Linolenic acid metabolism; Sphingolipid metabolism; Pyruvate metabolism; Xylene degradation; Toluene degradation; Chloroalkane and chloroalkene degradation; Aminobenzoate degradation; Glyoxylate and dicarboxylate metabolism; Propanoate metabolism; Butanoate metabolism; C5-Branched dibasic acid metabolism; One carbon pool by folate; Methane metabolism; Carbon fixation by Calvin cycle; Other carbon fixation pathways; Thiamine metabolism; Riboflavin metabolism; Vitamin B6 metabolism; Nicotinate and nicotinamide metabolism; Pantothenate and CoA biosynthesis; Biotin metabolism; Lipoic acid metabolism; Folate biosynthesis; Porphyrin metabolism; Terpenoid backbone biosynthesis; Limonene degradation; Carotenoid biosynthesis; Pinene, camphor and geraniol degradation; Nitrogen metabolism; Sulfur metabolism; Caprolactam degradation; Degradation of flavonoids; Biosynthesis of various plant secondary metabolites; Biosynthesis of unsaturated fatty acids
